Reactions with no subsystem in an organism or community that the file does not name
Subsystem of iCTH775 (maranasgroup/iCTH669), a genome-scale metabolic model of an organism or community that the file does not name. It holds 63 reactions and 116 genes.

1. 2-Acetolactate pyruvate-lyase (carboxylating), EC 2.2.1.6
   2 Hydroxyethyl ThPP c + Pyruvate_c -> ALCTT_c + TPP_c  (cytosol)
   Genes: CLO1313_RS00530_CDS_1 [CLO1313_RS00530] or CLO1313_RS00535_CDS_1 [CLO1313_RS00535] or CLO1313_RS01575_CDS_1 [CLO1313_RS01575]

2. CTP:tRNA cytidylyltransferase, EC 2.7.7.72
   CTP_c + cpd28576_c -> PPi_c + trnacyt  (cytosol)
   Genes: CLO1313_RS04405_CDS_1 [CLO1313_RS04405] or CLO1313_RS07765_CDS_1 [CLO1313_RS07765]

3. C. therm biomass objective function for cellulose grown cultures, other components
   0.745271 K plus c + 0.107341 Mg_c + 0.0036403 Iron (Fe3+) + 0.00338162 Ca2 plus c + 0.0151798 Phosphate_c + 0.000968343 PPi_c + 0.0173092 NAD_c + 0.00499027 AMP_c + 0.0031965 ATP_c + 0.00274462 ADP_c + 0.00109578 CMP_c + 0.00100075 NADP_c + 0.000578699 CTP_c + 0.000564103 GMP_c + 0.000462947 GTP_c + 0.000277048 CDP_c + 0.000224862 NADPH_c + 0.000209928 GTP_c + 0.00364719 glycerol teichoic acid unlinked unsubstituted + 0.00236238 Alanyl-glycerol teichoic acid + 0.00183095 glycerol teichoic acid unlinked glucose substituted + 0.00314474 minor teichoic acid (tcam, acetylgalactosamine glucose phosphate) -> biomass sub-pseudometabolite, all other components  (cytosol)
   Genes: CLO1313_RS07070_CDS_1 [CLO1313_RS07070] or CLO1313_RS14510_CDS_1 [CLO1313_RS14510] or CLO1313_RS03210_CDS_1 [CLO1313_RS03210] or CLO1313_RS09150_CDS_1 [CLO1313_RS09150] or CLO1313_RS09045_CDS_1 [CLO1313_RS09045] or CLO1313_RS02665_CDS_1 [CLO1313_RS02665] or CLO1313_RS11155_CDS_1 [CLO1313_RS11155] or CLO1313_RS09915_CDS_1 [CLO1313_RS09915] or CLO1313_RS11090_CDS_1 [CLO1313_RS11090] or CLO1313_RS08010_CDS_1 [CLO1313_RS08010] or CLO1313_RS15440_CDS_1 [CLO1313_RS15440] or CLO1313_RS08090_CDS_1 [CLO1313_RS08090] or CLO1313_RS07205_CDS_1 [CLO1313_RS07205] or CLO1313_RS04370_CDS_1 [CLO1313_RS04370] or CLO1313_RS13955_CDS_1 [CLO1313_RS13955] or CLO1313_RS07470_CDS_1 [CLO1313_RS07470] or CLO1313_RS02020_CDS_1 [CLO1313_RS02020] or CLO1313_RS07515_CDS_1 [CLO1313_RS07515] or CLO1313_RS03220_CDS_1 [CLO1313_RS03220] or CLO1313_RS09910_CDS_1 [CLO1313_RS09910] or CLO1313_RS02025_CDS_1 [CLO1313_RS02025] or CLO1313_RS08560_CDS_1 [CLO1313_RS08560] or CLO1313_RS08595_CDS_1 [CLO1313_RS08595] or CLO1313_RS09145_CDS_1 [CLO1313_RS09145] or CLO1313_RS10235_CDS_1 [CLO1313_RS10235] or CLO1313_RS12825_CDS_1 [CLO1313_RS12825] or CLO1313_RS09890_CDS_1 [CLO1313_RS09890] or CLO1313_RS04360_CDS_1 [CLO1313_RS04360] or CLO1313_RS13380_CDS_1 [CLO1313_RS13380] or CLO1313_RS09185_CDS_1 [CLO1313_RS09185] or CLO1313_RS02085_CDS_1 [CLO1313_RS02085] or CLO1313_RS08380_CDS_1 [CLO1313_RS08380] or CLO1313_RS08095_CDS_1 [CLO1313_RS08095] or CLO1313_RS07080_CDS_1 [CLO1313_RS07080] or CLO1313_RS01785_CDS_1 [CLO1313_RS01785] or CLO1313_RS00705_CDS_1 [CLO1313_RS00705] or CLO1313_RS00915_CDS_1 [CLO1313_RS00915] or CLO1313_RS01780_CDS_1 [CLO1313_RS01780] or CLO1313_RS02010_CDS_1 [CLO1313_RS02010] or CLO1313_RS02120_CDS_1 [CLO1313_RS02120] or CLO1313_RS02200_CDS_1 [CLO1313_RS02200] or CLO1313_RS03545_CDS_1 [CLO1313_RS03545] or CLO1313_RS06605_CDS_1 [CLO1313_RS06605] or CLO1313_RS06630_CDS_1 [CLO1313_RS06630] or CLO1313_RS07895_CDS_1 [CLO1313_RS07895] or CLO1313_RS08015_CDS_1 [CLO1313_RS08015] or CLO1313_RS09035_CDS_1 [CLO1313_RS09035] or CLO1313_RS09190_CDS_1 [CLO1313_RS09190] or CLO1313_RS09635_CDS_1 [CLO1313_RS09635] or CLO1313_RS09905_CDS_1 [CLO1313_RS09905] or CLO1313_RS09925_CDS_1 [CLO1313_RS09925] or CLO1313_RS10065_CDS_1 [CLO1313_RS10065] or CLO1313_RS10750_CDS_1 [CLO1313_RS10750] or CLO1313_RS11010_CDS_1 [CLO1313_RS11010] or CLO1313_RS11085_CDS_1 [CLO1313_RS11085] or CLO1313_RS11345_CDS_1 [CLO1313_RS11345] or CLO1313_RS12460_CDS_1 [CLO1313_RS12460] or CLO1313_RS13020_CDS_1 [CLO1313_RS13020] or CLO1313_RS13665_CDS_1 [CLO1313_RS13665] or CLO1313_RS14110_CDS_1 [CLO1313_RS14110] or CLO1313_RS14190_CDS_1 [CLO1313_RS14190] or CLO1313_RS14195_CDS_1 [CLO1313_RS14195] or CLO1313_RS14250_CDS_1 [CLO1313_RS14250] or CLO1313_RS14345_CDS_1 [CLO1313_RS14345] or CLO1313_RS14960_CDS_1 [CLO1313_RS14960]

4. C. therm biomass objective function for cellulose grown cultures
   biomass sub-pseudometabolite, all other components + biomass sub-pseudometabolite, glycogen component + biomass sub-pseudometabolite, lipid component + biomass sub-pseudometabolite, neucleic acid component + biomass sub-pseudometabolite, protein component + 42.6517 H2O_c + 42.6517 ATP_c -> 42.6517 ADP_c + 42.6517 H plus c + 42.6517 Phosphate_c + biomass pseudometabolite  (cytosol)
   Genes: CLO1313_RS07070_CDS_1 [CLO1313_RS07070] or CLO1313_RS14510_CDS_1 [CLO1313_RS14510] or CLO1313_RS03210_CDS_1 [CLO1313_RS03210] or CLO1313_RS09150_CDS_1 [CLO1313_RS09150] or CLO1313_RS09045_CDS_1 [CLO1313_RS09045] or CLO1313_RS02665_CDS_1 [CLO1313_RS02665] or CLO1313_RS11155_CDS_1 [CLO1313_RS11155] or CLO1313_RS09915_CDS_1 [CLO1313_RS09915] or CLO1313_RS11090_CDS_1 [CLO1313_RS11090] or CLO1313_RS08010_CDS_1 [CLO1313_RS08010] or CLO1313_RS15440_CDS_1 [CLO1313_RS15440] or CLO1313_RS08090_CDS_1 [CLO1313_RS08090] or CLO1313_RS07205_CDS_1 [CLO1313_RS07205] or CLO1313_RS04370_CDS_1 [CLO1313_RS04370] or CLO1313_RS13955_CDS_1 [CLO1313_RS13955] or CLO1313_RS07470_CDS_1 [CLO1313_RS07470] or CLO1313_RS02020_CDS_1 [CLO1313_RS02020] or CLO1313_RS07515_CDS_1 [CLO1313_RS07515] or CLO1313_RS03220_CDS_1 [CLO1313_RS03220] or CLO1313_RS09910_CDS_1 [CLO1313_RS09910] or CLO1313_RS02025_CDS_1 [CLO1313_RS02025] or CLO1313_RS08560_CDS_1 [CLO1313_RS08560] or CLO1313_RS08595_CDS_1 [CLO1313_RS08595] or CLO1313_RS09145_CDS_1 [CLO1313_RS09145] or CLO1313_RS10235_CDS_1 [CLO1313_RS10235] or CLO1313_RS12825_CDS_1 [CLO1313_RS12825] or CLO1313_RS09890_CDS_1 [CLO1313_RS09890] or CLO1313_RS04360_CDS_1 [CLO1313_RS04360] or CLO1313_RS13380_CDS_1 [CLO1313_RS13380] or CLO1313_RS09185_CDS_1 [CLO1313_RS09185] or CLO1313_RS02085_CDS_1 [CLO1313_RS02085] or CLO1313_RS08380_CDS_1 [CLO1313_RS08380] or CLO1313_RS08095_CDS_1 [CLO1313_RS08095] or CLO1313_RS07080_CDS_1 [CLO1313_RS07080] or CLO1313_RS01785_CDS_1 [CLO1313_RS01785] or CLO1313_RS00705_CDS_1 [CLO1313_RS00705] or CLO1313_RS00915_CDS_1 [CLO1313_RS00915] or CLO1313_RS01780_CDS_1 [CLO1313_RS01780] or CLO1313_RS02010_CDS_1 [CLO1313_RS02010] or CLO1313_RS02120_CDS_1 [CLO1313_RS02120] or CLO1313_RS02200_CDS_1 [CLO1313_RS02200] or CLO1313_RS03545_CDS_1 [CLO1313_RS03545] or CLO1313_RS06605_CDS_1 [CLO1313_RS06605] or CLO1313_RS06630_CDS_1 [CLO1313_RS06630] or CLO1313_RS07895_CDS_1 [CLO1313_RS07895] or CLO1313_RS08015_CDS_1 [CLO1313_RS08015] or CLO1313_RS09035_CDS_1 [CLO1313_RS09035] or CLO1313_RS09190_CDS_1 [CLO1313_RS09190] or CLO1313_RS09635_CDS_1 [CLO1313_RS09635] or CLO1313_RS09905_CDS_1 [CLO1313_RS09905] or CLO1313_RS09925_CDS_1 [CLO1313_RS09925] or CLO1313_RS10065_CDS_1 [CLO1313_RS10065] or CLO1313_RS10750_CDS_1 [CLO1313_RS10750] or CLO1313_RS11010_CDS_1 [CLO1313_RS11010] or CLO1313_RS11085_CDS_1 [CLO1313_RS11085] or CLO1313_RS11345_CDS_1 [CLO1313_RS11345] or CLO1313_RS12460_CDS_1 [CLO1313_RS12460] or CLO1313_RS13020_CDS_1 [CLO1313_RS13020] or CLO1313_RS13665_CDS_1 [CLO1313_RS13665] or CLO1313_RS14110_CDS_1 [CLO1313_RS14110] or CLO1313_RS14190_CDS_1 [CLO1313_RS14190] or CLO1313_RS14195_CDS_1 [CLO1313_RS14195] or CLO1313_RS14250_CDS_1 [CLO1313_RS14250] or CLO1313_RS14345_CDS_1 [CLO1313_RS14345] or CLO1313_RS14960_CDS_1 [CLO1313_RS14960]

5. Acetaldehyde dehydrogenase (acetylating), NADPH-using
   Acetyl CoA c + H plus c + NADPH_c -> Acetaldehyde_c + CoA_c + NADP_c  (cytosol)

6. 3-hydroxypropionyl-CoA synthetase (ADP-forming), EC 3.1.2.4, 6.2.1.-
   Hydracrylic acid c + ATP_c + CoA_c -> 3 Hydroxypropanoyl CoA c + ADP_c + Phosphate_c  (cytosol)
   Genes: CLO1313_RS10635_CDS_1 [CLO1313_RS10635] or CLO1313_RS10090_CDS_1 [CLO1313_RS10090] or CLO1313_RS03505_CDS_1 [CLO1313_RS03505] or CLO1313_RS13085_CDS_1 [CLO1313_RS13085]

7. cellodextrin phosphorylase, cellohexaose cleaving, EC 2.4.1.49
   Cellohexaose_c + Phosphate_c -> Cellopentaose_c + Glucose 1 phosphate c  (cytosol)
   Genes: CLO1313_RS09440_CDS_1 [CLO1313_RS09440]

8. cellodextrin phosphorylase, cellopentaose cleaving, EC 2.4.1.49
   Cellopentaose_c + Phosphate_c -> Cellotetraose_c + Glucose 1 phosphate c  (cytosol)
   Genes: CLO1313_RS09440_CDS_1 [CLO1313_RS09440]

9. cellodextrin phosphorylase, cellotetraose cleaving, EC 2.4.1.49
   Cellotetraose_c + Phosphate_c -> Cellotriose_c + Glucose 1 phosphate c  (cytosol)
   Genes: CLO1313_RS09440_CDS_1 [CLO1313_RS09440]

10. cellodextrin phosphorylase, cellotriose cleaving, EC 2.4.1.49
   Cellotriose_c + Phosphate_c -> CELB_c + Glucose 1 phosphate c  (cytosol)
   Genes: CLO1313_RS09440_CDS_1 [CLO1313_RS09440]

11. Acyl-[acyl-carrier-protein] synthetase (3-Methylbutanoyl-CoA)
   acyl carrier protein (ACP) + Isovaleryl CoA c <-> isovaleryl ACP c + CoA_c  (cytosol)

12. 3-Methylcrotonyl-[acp] reductase, EC 2.3.1.41
   3mb2cACP + H plus c + NADH_c <-> isovaleryl ACP c + NAD_c  (cytosol)

13. Branched chain C13 fatty acid synthesis, EC 2.3.1.41
   isovaleryl ACP c + 11 H plus c + 4 Malonyl acyl carrierprotein c + 8 NADPH_c <-> 5 acyl carrier protein (ACP) + branchc13fa_c + 4 CO2_c + 3 H2O_c + 8 NADP_c  (cytosol)

14. 3-Methylcrotonyl-CoA: ACP transacylase
   Dimethylacryloyl CoA c + acyl carrier protein (ACP) <-> 3mb2cACP + CoA_c  (cytosol)

15. Branched chain C17 fatty acid synthesis, EC 2.3.1.41
   isovaleryl ACP c + 17 H plus c + 6 Malonyl acyl carrierprotein c + 12 NADPH_c <-> 7 acyl carrier protein (ACP) + branchc17fa_c + 6 CO2_c + 5 H2O_c + 12 NADP_c  (cytosol)

16. Monoacyl Glyceride synthesis, EC 2.3.1.15
   0.022 branchc13fa_c + 0.133 branchc17fa_c + 0.051 Decanoyl ACP c + Glycerol 3 phosphate c + 0.553 hexadecanoyl acp c + 0.062 Stearoyl acyl carrier protein c + 0.054 Myristoyl ACP c + 0.125 2E Hexadecenoyl acp c <-> 0.001 cpd11424_c + 0.845 acyl carrier protein (ACP)  (cytosol)

17. Diacyl Glyceride synthesis, EC 2.3.1.15
   0.001 cpd11424_c + 0.022 branchc13fa_c + 0.133 branchc17fa_c + 0.051 Decanoyl ACP c + 0.553 hexadecanoyl acp c + 0.062 Stearoyl acyl carrier protein c + 0.054 Myristoyl ACP c + 0.125 2E Hexadecenoyl acp c <-> 0.845 acyl carrier protein (ACP) + 0.001 cpd11422_c  (cytosol)

18. DAGP Phosphatase, EC 3.1.3.4
   H2O_c + 0.001 cpd11422_c -> 0.001 1 2 Diacyl sn glycerol c + H plus c + Phosphate_c  (cytosol)
   Genes: GenBank_Protein__tyrosine__phosphatase_1367 or GenBank_Protein__tyrosine__phosphatase_2654

19. Glucosyl DAG synthesis
   0.001 1 2 Diacyl sn glycerol c + 2 UDP glucose c <-> 0.001 diglucosyl-1,2 diacylglycerol + 4 H plus c + 2 UDP_c  (cytosol)

20. C. therm biomass objective function for cellulose grown cultures, lipid content
   1.7425e-06 d-alanine substituted lipoteichoic acid + 6.60292e-07 glucose substituted lipoteichoic acid + 5.91188e-07 n-acetyl-d-glucosamine substituted lipoteichoic acid + 1.41267e-06 unsubstituted lipoteichoic acid + 8.4209e-06 monoglucosyldiglycerol + 1.09094e-05 diglucosyl-1,2 diacylglycerol + 6.5655e-06 triglucosyl-1,2 diacylglycerol + 1.06799e-06 Cardiolipin_c + 1.73704e-05 Phosphatidylglycerol_c + 2.11459e-06 3-O-L-Lysyl-1-O-phosphatidylglycerol + 5.52286e-05 phosphatidylethanolamine -> biomass sub-pseudometabolite, lipid component  (cytosol)
   Genes: CLO1313_RS07070_CDS_1 [CLO1313_RS07070] or CLO1313_RS14510_CDS_1 [CLO1313_RS14510] or CLO1313_RS03210_CDS_1 [CLO1313_RS03210] or CLO1313_RS09150_CDS_1 [CLO1313_RS09150] or CLO1313_RS09045_CDS_1 [CLO1313_RS09045] or CLO1313_RS02665_CDS_1 [CLO1313_RS02665] or CLO1313_RS11155_CDS_1 [CLO1313_RS11155] or CLO1313_RS09915_CDS_1 [CLO1313_RS09915] or CLO1313_RS11090_CDS_1 [CLO1313_RS11090] or CLO1313_RS08010_CDS_1 [CLO1313_RS08010] or CLO1313_RS15440_CDS_1 [CLO1313_RS15440] or CLO1313_RS08090_CDS_1 [CLO1313_RS08090] or CLO1313_RS07205_CDS_1 [CLO1313_RS07205] or CLO1313_RS04370_CDS_1 [CLO1313_RS04370] or CLO1313_RS13955_CDS_1 [CLO1313_RS13955] or CLO1313_RS07470_CDS_1 [CLO1313_RS07470] or CLO1313_RS02020_CDS_1 [CLO1313_RS02020] or CLO1313_RS07515_CDS_1 [CLO1313_RS07515] or CLO1313_RS03220_CDS_1 [CLO1313_RS03220] or CLO1313_RS09910_CDS_1 [CLO1313_RS09910] or CLO1313_RS02025_CDS_1 [CLO1313_RS02025] or CLO1313_RS08560_CDS_1 [CLO1313_RS08560] or CLO1313_RS08595_CDS_1 [CLO1313_RS08595] or CLO1313_RS09145_CDS_1 [CLO1313_RS09145] or CLO1313_RS10235_CDS_1 [CLO1313_RS10235] or CLO1313_RS12825_CDS_1 [CLO1313_RS12825] or CLO1313_RS09890_CDS_1 [CLO1313_RS09890] or CLO1313_RS04360_CDS_1 [CLO1313_RS04360] or CLO1313_RS13380_CDS_1 [CLO1313_RS13380] or CLO1313_RS09185_CDS_1 [CLO1313_RS09185] or CLO1313_RS02085_CDS_1 [CLO1313_RS02085] or CLO1313_RS08380_CDS_1 [CLO1313_RS08380] or CLO1313_RS08095_CDS_1 [CLO1313_RS08095] or CLO1313_RS07080_CDS_1 [CLO1313_RS07080] or CLO1313_RS01785_CDS_1 [CLO1313_RS01785] or CLO1313_RS00705_CDS_1 [CLO1313_RS00705] or CLO1313_RS00915_CDS_1 [CLO1313_RS00915] or CLO1313_RS01780_CDS_1 [CLO1313_RS01780] or CLO1313_RS02010_CDS_1 [CLO1313_RS02010] or CLO1313_RS02120_CDS_1 [CLO1313_RS02120] or CLO1313_RS02200_CDS_1 [CLO1313_RS02200] or CLO1313_RS03545_CDS_1 [CLO1313_RS03545] or CLO1313_RS06605_CDS_1 [CLO1313_RS06605] or CLO1313_RS06630_CDS_1 [CLO1313_RS06630] or CLO1313_RS07895_CDS_1 [CLO1313_RS07895] or CLO1313_RS08015_CDS_1 [CLO1313_RS08015] or CLO1313_RS09035_CDS_1 [CLO1313_RS09035] or CLO1313_RS09190_CDS_1 [CLO1313_RS09190] or CLO1313_RS09635_CDS_1 [CLO1313_RS09635] or CLO1313_RS09905_CDS_1 [CLO1313_RS09905] or CLO1313_RS09925_CDS_1 [CLO1313_RS09925] or CLO1313_RS10065_CDS_1 [CLO1313_RS10065] or CLO1313_RS10750_CDS_1 [CLO1313_RS10750] or CLO1313_RS11010_CDS_1 [CLO1313_RS11010] or CLO1313_RS11085_CDS_1 [CLO1313_RS11085] or CLO1313_RS11345_CDS_1 [CLO1313_RS11345] or CLO1313_RS12460_CDS_1 [CLO1313_RS12460] or CLO1313_RS13020_CDS_1 [CLO1313_RS13020] or CLO1313_RS13665_CDS_1 [CLO1313_RS13665] or CLO1313_RS14110_CDS_1 [CLO1313_RS14110] or CLO1313_RS14190_CDS_1 [CLO1313_RS14190] or CLO1313_RS14195_CDS_1 [CLO1313_RS14195] or CLO1313_RS14250_CDS_1 [CLO1313_RS14250] or CLO1313_RS14345_CDS_1 [CLO1313_RS14345] or CLO1313_RS14960_CDS_1 [CLO1313_RS14960]

21. Glucosyl-lipoteichoic acid synthesis
   24 CDPglycerol_c + 0.001 diglucosyl-1,2 diacylglycerol + 24 UDP glucose c -> 24 CMP_c + 0.001 glucose substituted lipoteichoic acid + 72 H plus c + 24 UDP_c  (cytosol)
   Genes: CLO1313_RS10430_CDS_1 [CLO1313_RS10430] or CLO1313_RS10995_CDS_1 [CLO1313_RS10995]

22. CDP-diacylglycerol-serine O-phosphatidyltransferase, EC 2.7.8.8
   0.001 cpd11427_c + L Serine c <-> CMP_c + 0.001 L-1-phosphatidylserine  (cytosol)

23. Phosphatidylserine decarboxylase
   H plus c + 0.001 L-1-phosphatidylserine -> CO2_c + 0.001 phosphatidylethanolamine  (cytosol)

24. IMP dehydrogenase, EC 1.1.98.6
   GTP_c + Formate_c + H plus c <-> dGTP_c + CO2_c + H2O_c  (cytosol)
   Genes: GenBank_anaerobic_ribonucleoside__triphosphate_reductase

25. IMP dehydrogenase, EC 1.1.98.6
   ATP_c + Formate_c + H plus c <-> dATP_c + CO2_c + H2O_c  (cytosol)
   Genes: GenBank_anaerobic_ribonucleoside__triphosphate_reductase

26. ICTP_formate 2'-oxidoreductase, EC 1.1.98.6
   CTP_c + Formate_c + H plus c <-> dCTP_c + CO2_c + H2O_c  (cytosol)
   Genes: GenBank_anaerobic_ribonucleoside__triphosphate_reductase

27. C. therm biomass objective function for cellulose grown cultures, neucleic acid synthesis
   0.0269389 dATP_c + 0.0160814 dCTP_c + 0.0141142 dGTP_c + 0.0277426 TTP_c + 0.0422611 CTP_c + 0.0371285 GTP_c + 0.0658497 UTP_c + 0.23861 H2O_c + 0.299626 ATP_c -> 0.26339 AMP_c + 0.502 H plus c + 0.502 PPi_c + biomass sub-pseudometabolite, neucleic acid component  (cytosol)
   Genes: CLO1313_RS07070_CDS_1 [CLO1313_RS07070] or CLO1313_RS14510_CDS_1 [CLO1313_RS14510] or CLO1313_RS03210_CDS_1 [CLO1313_RS03210] or CLO1313_RS09150_CDS_1 [CLO1313_RS09150] or CLO1313_RS09045_CDS_1 [CLO1313_RS09045] or CLO1313_RS02665_CDS_1 [CLO1313_RS02665] or CLO1313_RS11155_CDS_1 [CLO1313_RS11155] or CLO1313_RS09915_CDS_1 [CLO1313_RS09915] or CLO1313_RS11090_CDS_1 [CLO1313_RS11090] or CLO1313_RS08010_CDS_1 [CLO1313_RS08010] or CLO1313_RS15440_CDS_1 [CLO1313_RS15440] or CLO1313_RS08090_CDS_1 [CLO1313_RS08090] or CLO1313_RS07205_CDS_1 [CLO1313_RS07205] or CLO1313_RS04370_CDS_1 [CLO1313_RS04370] or CLO1313_RS13955_CDS_1 [CLO1313_RS13955] or CLO1313_RS07470_CDS_1 [CLO1313_RS07470] or CLO1313_RS02020_CDS_1 [CLO1313_RS02020] or CLO1313_RS07515_CDS_1 [CLO1313_RS07515] or CLO1313_RS03220_CDS_1 [CLO1313_RS03220] or CLO1313_RS09910_CDS_1 [CLO1313_RS09910] or CLO1313_RS02025_CDS_1 [CLO1313_RS02025] or CLO1313_RS08560_CDS_1 [CLO1313_RS08560] or CLO1313_RS08595_CDS_1 [CLO1313_RS08595] or CLO1313_RS09145_CDS_1 [CLO1313_RS09145] or CLO1313_RS10235_CDS_1 [CLO1313_RS10235] or CLO1313_RS12825_CDS_1 [CLO1313_RS12825] or CLO1313_RS09890_CDS_1 [CLO1313_RS09890] or CLO1313_RS04360_CDS_1 [CLO1313_RS04360] or CLO1313_RS13380_CDS_1 [CLO1313_RS13380] or CLO1313_RS09185_CDS_1 [CLO1313_RS09185] or CLO1313_RS02085_CDS_1 [CLO1313_RS02085] or CLO1313_RS08380_CDS_1 [CLO1313_RS08380] or CLO1313_RS08095_CDS_1 [CLO1313_RS08095] or CLO1313_RS07080_CDS_1 [CLO1313_RS07080] or CLO1313_RS01785_CDS_1 [CLO1313_RS01785] or CLO1313_RS00705_CDS_1 [CLO1313_RS00705] or CLO1313_RS00915_CDS_1 [CLO1313_RS00915] or CLO1313_RS01780_CDS_1 [CLO1313_RS01780] or CLO1313_RS02010_CDS_1 [CLO1313_RS02010] or CLO1313_RS02120_CDS_1 [CLO1313_RS02120] or CLO1313_RS02200_CDS_1 [CLO1313_RS02200] or CLO1313_RS03545_CDS_1 [CLO1313_RS03545] or CLO1313_RS06605_CDS_1 [CLO1313_RS06605] or CLO1313_RS06630_CDS_1 [CLO1313_RS06630] or CLO1313_RS07895_CDS_1 [CLO1313_RS07895] or CLO1313_RS08015_CDS_1 [CLO1313_RS08015] or CLO1313_RS09035_CDS_1 [CLO1313_RS09035] or CLO1313_RS09190_CDS_1 [CLO1313_RS09190] or CLO1313_RS09635_CDS_1 [CLO1313_RS09635] or CLO1313_RS09905_CDS_1 [CLO1313_RS09905] or CLO1313_RS09925_CDS_1 [CLO1313_RS09925] or CLO1313_RS10065_CDS_1 [CLO1313_RS10065] or CLO1313_RS10750_CDS_1 [CLO1313_RS10750] or CLO1313_RS11010_CDS_1 [CLO1313_RS11010] or CLO1313_RS11085_CDS_1 [CLO1313_RS11085] or CLO1313_RS11345_CDS_1 [CLO1313_RS11345] or CLO1313_RS12460_CDS_1 [CLO1313_RS12460] or CLO1313_RS13020_CDS_1 [CLO1313_RS13020] or CLO1313_RS13665_CDS_1 [CLO1313_RS13665] or CLO1313_RS14110_CDS_1 [CLO1313_RS14110] or CLO1313_RS14190_CDS_1 [CLO1313_RS14190] or CLO1313_RS14195_CDS_1 [CLO1313_RS14195] or CLO1313_RS14250_CDS_1 [CLO1313_RS14250] or CLO1313_RS14345_CDS_1 [CLO1313_RS14345] or CLO1313_RS14960_CDS_1 [CLO1313_RS14960]

28. CTP,CTP,ATP:tRNA cytidylyl,cytidylyl,adenylyltransferase, EC 2.7.7.72
   ATP_c + 2 CTP_c + 3 H plus c + cpd28576_c -> 3 PPi_c + cpd28600_c  (cytosol)
   Genes: CLO1313_RS04405_CDS_1 [CLO1313_RS04405] or CLO1313_RS07765_CDS_1 [CLO1313_RS07765]

29. PPi:D-fructose-6-phosphate 6-phosphotransferase, EC 2.7.1.56, 2.7.1.90, 2.7.1.11
   D fructose 6 phosphate c + PPi_c -> D fructose 1 6 bisphosphate c + H plus c + Phosphate_c  (cytosol)
   Genes: GenBank_6__phosphofructokinase or GenBank_phosphofructokinase

30. ITP:-D-fructose-6- 1-phosphotransferase, EC 2.7.1.11
   ITP_c + D fructose 6 phosphate c <-> H plus c + IDP_c + D fructose 1 6 bisphosphate c  (cytosol)
   Genes: GenBank_6__phosphofructokinase or GenBank_phosphofructokinase

31. CTP:tRNA cytidylyltransferase, EC 2.7.7.72
   CTP_c + 2 H plus c + trnacyt -> 6 H2O_c + PPi_c + trnacc  (cytosol)
   Genes: CLO1313_RS04405_CDS_1 [CLO1313_RS04405] or CLO1313_RS07765_CDS_1 [CLO1313_RS07765]

32. C. therm biomass objective function for cellulose grown cultures, protein content
   0.467783 L Alanyl tRNA c + 0.145908 L Arginyl tRNA c + 0.195193 Asn tRNAAsn c + 0.26154 L Aspartyl tRNAAsp c + 0.0594773 L Cysteinyl tRNACys c + 0.311982 L Glutamyl tRNA Glu c + 0.105122 Gln tRNAGln c + 0.60835 Glycyl tRNAGly c + 0.0546745 L Histidyl tRNAHis c + 0.392866 L Isoleucyl tRNAIle c + 0.400734 L Leucyl tRNA c + 0.374779 L Lysine tRNA Lys c + 0.100388 L Methionyl tRNA c + 0.151182 L Phenylalanyl tRNAPhe c + 0.182683 L Prolyl tRNAPro c + 0.358621 L Seryl tRNASer c + 0.26109 L Threonyl tRNAThr c + 0.0250222 L Tryptophanyl tRNATrp c + 0.136086 L Tyrosyl tRNATyr c + 0.375451 L Valyl tRNAVal c + 6.409 H2O_c + 6.409 ATP_c -> 6.409 AMP_c + 6.409 H plus c + 6.409 PPi_c + biomass sub-pseudometabolite, protein component + 0.467783 tRNAAla_c + 0.145908 tRNAArg_c + 0.195193 tRNAAsn_c + 0.26154 tRNAAsp_c + 0.0594773 tRNACys_c + 0.311982 tRNA Glu c + 0.105122 tRNAGln_c + 0.60835 tRNAGly_c + 0.0546745 tRNAHis_c + 0.392866 tRNAIle_c + 0.400734 tRNALeu_c + 0.374779 tRNALys_c + 0.100388 tRNAMet_c + 0.151182 tRNAPhe_c + 0.182683 tRNAPro_c + 0.358621 tRNASer_c + 0.26109 tRNAThr_c + 0.0250222 tRNATrp_c + 0.136086 tRNATyr_c + 0.375451 tRNAVal_c  (cytosol)
   Genes: CLO1313_RS07070_CDS_1 [CLO1313_RS07070] or CLO1313_RS14510_CDS_1 [CLO1313_RS14510] or CLO1313_RS03210_CDS_1 [CLO1313_RS03210] or CLO1313_RS09150_CDS_1 [CLO1313_RS09150] or CLO1313_RS09045_CDS_1 [CLO1313_RS09045] or CLO1313_RS02665_CDS_1 [CLO1313_RS02665] or CLO1313_RS11155_CDS_1 [CLO1313_RS11155] or CLO1313_RS09915_CDS_1 [CLO1313_RS09915] or CLO1313_RS11090_CDS_1 [CLO1313_RS11090] or CLO1313_RS08010_CDS_1 [CLO1313_RS08010] or CLO1313_RS15440_CDS_1 [CLO1313_RS15440] or CLO1313_RS08090_CDS_1 [CLO1313_RS08090] or CLO1313_RS07205_CDS_1 [CLO1313_RS07205] or CLO1313_RS04370_CDS_1 [CLO1313_RS04370] or CLO1313_RS13955_CDS_1 [CLO1313_RS13955] or CLO1313_RS07470_CDS_1 [CLO1313_RS07470] or CLO1313_RS02020_CDS_1 [CLO1313_RS02020] or CLO1313_RS07515_CDS_1 [CLO1313_RS07515] or CLO1313_RS03220_CDS_1 [CLO1313_RS03220] or CLO1313_RS09910_CDS_1 [CLO1313_RS09910] or CLO1313_RS02025_CDS_1 [CLO1313_RS02025] or CLO1313_RS08560_CDS_1 [CLO1313_RS08560] or CLO1313_RS08595_CDS_1 [CLO1313_RS08595] or CLO1313_RS09145_CDS_1 [CLO1313_RS09145] or CLO1313_RS10235_CDS_1 [CLO1313_RS10235] or CLO1313_RS12825_CDS_1 [CLO1313_RS12825] or CLO1313_RS09890_CDS_1 [CLO1313_RS09890] or CLO1313_RS04360_CDS_1 [CLO1313_RS04360] or CLO1313_RS13380_CDS_1 [CLO1313_RS13380] or CLO1313_RS09185_CDS_1 [CLO1313_RS09185] or CLO1313_RS02085_CDS_1 [CLO1313_RS02085] or CLO1313_RS08380_CDS_1 [CLO1313_RS08380] or CLO1313_RS08095_CDS_1 [CLO1313_RS08095] or CLO1313_RS07080_CDS_1 [CLO1313_RS07080] or CLO1313_RS01785_CDS_1 [CLO1313_RS01785] or CLO1313_RS00705_CDS_1 [CLO1313_RS00705] or CLO1313_RS00915_CDS_1 [CLO1313_RS00915] or CLO1313_RS01780_CDS_1 [CLO1313_RS01780] or CLO1313_RS02010_CDS_1 [CLO1313_RS02010] or CLO1313_RS02120_CDS_1 [CLO1313_RS02120] or CLO1313_RS02200_CDS_1 [CLO1313_RS02200] or CLO1313_RS03545_CDS_1 [CLO1313_RS03545] or CLO1313_RS06605_CDS_1 [CLO1313_RS06605] or CLO1313_RS06630_CDS_1 [CLO1313_RS06630] or CLO1313_RS07895_CDS_1 [CLO1313_RS07895] or CLO1313_RS08015_CDS_1 [CLO1313_RS08015] or CLO1313_RS09035_CDS_1 [CLO1313_RS09035] or CLO1313_RS09190_CDS_1 [CLO1313_RS09190] or CLO1313_RS09635_CDS_1 [CLO1313_RS09635] or CLO1313_RS09905_CDS_1 [CLO1313_RS09905] or CLO1313_RS09925_CDS_1 [CLO1313_RS09925] or CLO1313_RS10065_CDS_1 [CLO1313_RS10065] or CLO1313_RS10750_CDS_1 [CLO1313_RS10750] or CLO1313_RS11010_CDS_1 [CLO1313_RS11010] or CLO1313_RS11085_CDS_1 [CLO1313_RS11085] or CLO1313_RS11345_CDS_1 [CLO1313_RS11345] or CLO1313_RS12460_CDS_1 [CLO1313_RS12460] or CLO1313_RS13020_CDS_1 [CLO1313_RS13020] or CLO1313_RS13665_CDS_1 [CLO1313_RS13665] or CLO1313_RS14110_CDS_1 [CLO1313_RS14110] or CLO1313_RS14190_CDS_1 [CLO1313_RS14190] or CLO1313_RS14195_CDS_1 [CLO1313_RS14195] or CLO1313_RS14250_CDS_1 [CLO1313_RS14250] or CLO1313_RS14345_CDS_1 [CLO1313_RS14345] or CLO1313_RS14960_CDS_1 [CLO1313_RS14960]

33. ATP:tRNA adenylyltransferase, EC 2.7.7.72
   ATP_c + 6 H2O_c + trnacc + H plus c -> PPi_c + cpd28600_c  (cytosol)
   Genes: CLO1313_RS04405_CDS_1 [CLO1313_RS04405] or CLO1313_RS07765_CDS_1 [CLO1313_RS07765]

34. GTP:GTP guanylyltransferase, EC 2.7.7.65
   2 GTP_c <-> cdiGMP_c + 2 PPi_c  (cytosol)
   Genes: CLO1313_RS04985_CDS_1 [CLO1313_RS04985] or CLO1313_RS14485_CDS_1 [CLO1313_RS14485] or CLO1313_RS07105_CDS_1 [CLO1313_RS07105] or CLO1313_RS12555_CDS_1 [CLO1313_RS12555] or CLO1313_RS06790_CDS_1 [CLO1313_RS06790] or CLO1313_RS09895_CDS_1 [CLO1313_RS09895] or CLO1313_RS10590_CDS_1 [CLO1313_RS10590] or CLO1313_RS10655_CDS_1 [CLO1313_RS10655]

35. Bidirectional [NiFe] Hydrogenase (Fe-H2)2, EC 1.12.1.3
   H plus c + NADH_c -> hydrogen gas + NAD_c  (cytosol)
   Genes: (GenBank_NADH__quinone_oxidoreductase,_E_subunit and GenBank_ferredoxin and GenBank_NADH_dehydrogenase_quinone and GenBank_hydrogenase,_Fe__only) or (CLO1313_RS07925_CDS_1 [CLO1313_RS07925] and CLO1313_RS11095_CDS_1 [CLO1313_RS11095] and CLO1313_RS12830_CDS_1 [CLO1313_RS12830] and CLO1313_RS12830_CDS_1 [CLO1313_RS12830] and CLO1313_RS02840_CDS_1 [CLO1313_RS02840])

36. Bifurcating Hydrogenase, EC 1.12.1.4
   2 Reducedferredoxin_c + 3 H plus c + NADH_c -> 2 Oxidizedferredoxin_c + 2 hydrogen gas + NAD_c  (cytosol)
   Genes: CLO1313_RS07925_CDS_1 [CLO1313_RS07925] and CLO1313_RS11095_CDS_1 [CLO1313_RS11095] and CLO1313_RS12830_CDS_1 [CLO1313_RS12830] and CLO1313_RS12830_CDS_1 [CLO1313_RS12830] and CLO1313_RS09060_CDS_1 [CLO1313_RS09060] and CLO1313_RS09065_CDS_1 [CLO1313_RS09065] and CLO1313_RS09070_CDS_1 [CLO1313_RS09070]

37. Glucosyl DAG synthesis
   0.001 1 2 Diacyl sn glycerol c + 3 UDP glucose c <-> 6 H plus c + 0.001 triglucosyl-1,2 diacylglycerol + 3 UDP_c  (cytosol)

38. Isobutyryl-CoA reductase (NADH), EC 1.1.1.1, 1.2.1.57
   H plus c + Isobutyryl CoA c + NADH_c -> 2 methylpropanal c + CoA_c + NAD_c  (cytosol)
   Genes: GenBank_iron__containing_alcohol_dehydrogenase

39. Isobutyryl-CoA reductase (NADPH), EC 1.1.1.1, 1.2.1.57
   H plus c + Isobutyryl CoA c + NADPH_c -> 2 methylpropanal c + CoA_c + NADP_c  (cytosol)
   Genes: GenBank_iron__containing_alcohol_dehydrogenase

40. Aldehyde dehydrogenase propanal NAD
   H plus c + NADH_c + Propanal_c -> NAD_c + 1-propanol  (cytosol)
   Genes: CLO1313_RS09130_CDS_1 [CLO1313_RS09130]

41. Aldehyde dehydrogenase propanal NADP
   H plus c + NADPH_c + Propanal_c -> NADP_c + 1-propanol  (cytosol)
   Genes: CLO1313_RS09130_CDS_1 [CLO1313_RS09130]

42. Aldehyde dehydrogenase 2 methylbutanol NADP
   2 Methylbutanal c + H plus c + NADPH_c -> 2 methyl 1 butanol c + NADP_c  (cytosol)
   Genes: CLO1313_RS09130_CDS_1 [CLO1313_RS09130]

43. Aldehyde dehydrogenase isobutyl alcohol NAD
   3 Methylbutanal c + H plus c + NADH_c -> Isoamyl alcohol c + NAD_c  (cytosol)
   Genes: CLO1313_RS09130_CDS_1 [CLO1313_RS09130]

44. succinate NAD plus oxidoreductase c
   Fumarate_c + H plus c + NADH_c -> NAD_c + Succinate_c  (cytosol)

45. N-Acetylmuramoyl-Ala amidohydrolase, EC 3.5.1.28
   N Acetylmuramoyl Ala c + H2O_c -> N Acetylmuramate c + L Alanine c  (cytosol)
   Genes: CLO1313_RS12060_CDS_1 [CLO1313_RS12060] or CLO1313_RS05990_CDS_1 [CLO1313_RS05990] or CLO1313_RS12550_CDS_1 [CLO1313_RS12550] or CLO1313_RS06095_CDS_1 [CLO1313_RS06095] or CLO1313_RS10375_CDS_1 [CLO1313_RS10375] or CLO1313_RS13325_CDS_1 [CLO1313_RS13325] or CLO1313_RS00245_CDS_1 [CLO1313_RS00245]

46. rxn03881, EC 4.2.1.-
   6 Hydroxycyclohex 1 enecarbonyl CoA c + H2O_c <-> 2,6-Dihydroxycyclohexane-1-carboxyl-CoA  (cytosol)
   Genes: CLO1313_RS15230_CDS_1 [CLO1313_RS15230] or CLO1313_RS01215_CDS_1 [CLO1313_RS01215] or CLO1313_RS14765_CDS_1 [CLO1313_RS14765]

47. Phosphatidylglycerophosphatase, EC 3.1.3.27
   H2O_c + 0.001 cpd11454_c -> H plus c + 0.001 Phosphatidylglycerol_c + Phosphate_c  (cytosol)

48. Phosphatidylglycerol Synthesis
   ATP_c + L Lysine c + 0.001 Phosphatidylglycerol_c -> AMP_c + 0.001 3-O-L-Lysyl-1-O-phosphatidylglycerol + 2 H plus c + PPi_c  (cytosol)

49. Alanyl-lipoteichoic acid synthesis
   24 D Alanine c + 24 ATP_c + 24 CDPglycerol_c + 0.001 diglucosyl-1,2 diacylglycerol + 24 H2O_c -> 0.001 d-alanine substituted lipoteichoic acid + 24 AMP_c + 24 CMP_c + 24 H plus c + 24 PPi_c  (cytosol)
   Genes: CLO1313_RS10430_CDS_1 [CLO1313_RS10430] or CLO1313_RS10995_CDS_1 [CLO1313_RS10995]

50. Alanyl Teichoic Acid Synthesis
   45 D Alanine c + 45 ATP_c + 45 CDPglycerol_c + 45 H2O_c + UDP N acetylglucosamine c + UDP N acetyl D mannosamine c -> Alanyl-glycerol teichoic acid + 45 AMP_c + 45 CMP_c + 90 H plus c + 45 PPi_c + UDP_c + UMP_c  (cytosol)
   Genes: sulfatase [GenBank_sulfatase_0062] or sulfatase [GenBank_sulfatase_0174]

51. Glucosyl Teichoic Acid Synthesis
   45 CDPglycerol_c + H2O_c + UDP N acetylglucosamine c + UDP N acetyl D mannosamine c + 45 UDP glucose c -> 45 CMP_c + glycerol teichoic acid unlinked glucose substituted + 91 H plus c + 46 UDP_c + UMP_c  (cytosol)
   Genes: sulfatase [GenBank_sulfatase_0062] or sulfatase [GenBank_sulfatase_0174]

52. Minor Teichoic Acid Synthesis
   30 H2O_c + 30 UDP N acetyl D galactosamine c + 30 UDP glucose c -> 60 H plus c + minor teichoic acid (tcam, acetylgalactosamine glucose phosphate) + 30 UDP_c + 30 UMP_c  (cytosol)
   Genes: sulfatase [GenBank_sulfatase_0062] or sulfatase [GenBank_sulfatase_0174]

53. Glucosamino-lipoteichoic acid synthesis
   24 CDPglycerol_c + 0.001 diglucosyl-1,2 diacylglycerol + 24 UDP N acetylglucosamine c -> 0.001 n-acetyl-d-glucosamine substituted lipoteichoic acid + 24 CMP_c + 72 H plus c + 24 UDP_c  (cytosol)
   Genes: CLO1313_RS10430_CDS_1 [CLO1313_RS10430] or CLO1313_RS10995_CDS_1 [CLO1313_RS10995]

54. Lipoteichoic acid synthesis
   24 CDPglycerol_c + 0.001 diglucosyl-1,2 diacylglycerol -> 24 CMP_c + 24 H plus c + 0.001 unsubstituted lipoteichoic acid  (cytosol)
   Genes: CLO1313_RS10430_CDS_1 [CLO1313_RS10430] or CLO1313_RS10995_CDS_1 [CLO1313_RS10995]

55. CDP-Diacylglycerol Synthase, EC 2.7.7.41
   CTP_c + 0.001 cpd11422_c -> 0.001 cpd11427_c + PPi_c  (cytosol)
   Genes: GenBank_phosphatidate_cytidylyltransferase

56. GTP dependent Phosphoglycerate kinase, EC 2.7.2.10
   1 3 Bisphospho D glycerate c + GDP_c -> 3 Phosphoglycerate c + GTP_c  (cytosol)
   Genes: CLO1313_RS10610_CDS_1 [CLO1313_RS10610]

57. Peptidoglycan synthesis
   Undecaprenyl diphospho N acetylmuramoyl N acetylglucosamine L ala D glu meso 2 6 diaminopimeloyl D ala D ala c -> peptidoglycan + Bactoprenyl diphosphate c  (cytosol)

58. C. therm biomass objective function for cellulose grown cultures, glycogen component
   0.102616 peptidoglycan -> biomass sub-pseudometabolite, glycogen component  (cytosol)
   Genes: CLO1313_RS07070_CDS_1 [CLO1313_RS07070] or CLO1313_RS14510_CDS_1 [CLO1313_RS14510] or CLO1313_RS03210_CDS_1 [CLO1313_RS03210] or CLO1313_RS09150_CDS_1 [CLO1313_RS09150] or CLO1313_RS09045_CDS_1 [CLO1313_RS09045] or CLO1313_RS02665_CDS_1 [CLO1313_RS02665] or CLO1313_RS11155_CDS_1 [CLO1313_RS11155] or CLO1313_RS09915_CDS_1 [CLO1313_RS09915] or CLO1313_RS11090_CDS_1 [CLO1313_RS11090] or CLO1313_RS08010_CDS_1 [CLO1313_RS08010] or CLO1313_RS15440_CDS_1 [CLO1313_RS15440] or CLO1313_RS08090_CDS_1 [CLO1313_RS08090] or CLO1313_RS07205_CDS_1 [CLO1313_RS07205] or CLO1313_RS04370_CDS_1 [CLO1313_RS04370] or CLO1313_RS13955_CDS_1 [CLO1313_RS13955] or CLO1313_RS07470_CDS_1 [CLO1313_RS07470] or CLO1313_RS02020_CDS_1 [CLO1313_RS02020] or CLO1313_RS07515_CDS_1 [CLO1313_RS07515] or CLO1313_RS03220_CDS_1 [CLO1313_RS03220] or CLO1313_RS09910_CDS_1 [CLO1313_RS09910] or CLO1313_RS02025_CDS_1 [CLO1313_RS02025] or CLO1313_RS08560_CDS_1 [CLO1313_RS08560] or CLO1313_RS08595_CDS_1 [CLO1313_RS08595] or CLO1313_RS09145_CDS_1 [CLO1313_RS09145] or CLO1313_RS10235_CDS_1 [CLO1313_RS10235] or CLO1313_RS12825_CDS_1 [CLO1313_RS12825] or CLO1313_RS09890_CDS_1 [CLO1313_RS09890] or CLO1313_RS04360_CDS_1 [CLO1313_RS04360] or CLO1313_RS13380_CDS_1 [CLO1313_RS13380] or CLO1313_RS09185_CDS_1 [CLO1313_RS09185] or CLO1313_RS02085_CDS_1 [CLO1313_RS02085] or CLO1313_RS08380_CDS_1 [CLO1313_RS08380] or CLO1313_RS08095_CDS_1 [CLO1313_RS08095] or CLO1313_RS07080_CDS_1 [CLO1313_RS07080] or CLO1313_RS01785_CDS_1 [CLO1313_RS01785] or CLO1313_RS00705_CDS_1 [CLO1313_RS00705] or CLO1313_RS00915_CDS_1 [CLO1313_RS00915] or CLO1313_RS01780_CDS_1 [CLO1313_RS01780] or CLO1313_RS02010_CDS_1 [CLO1313_RS02010] or CLO1313_RS02120_CDS_1 [CLO1313_RS02120] or CLO1313_RS02200_CDS_1 [CLO1313_RS02200] or CLO1313_RS03545_CDS_1 [CLO1313_RS03545] or CLO1313_RS06605_CDS_1 [CLO1313_RS06605] or CLO1313_RS06630_CDS_1 [CLO1313_RS06630] or CLO1313_RS07895_CDS_1 [CLO1313_RS07895] or CLO1313_RS08015_CDS_1 [CLO1313_RS08015] or CLO1313_RS09035_CDS_1 [CLO1313_RS09035] or CLO1313_RS09190_CDS_1 [CLO1313_RS09190] or CLO1313_RS09635_CDS_1 [CLO1313_RS09635] or CLO1313_RS09905_CDS_1 [CLO1313_RS09905] or CLO1313_RS09925_CDS_1 [CLO1313_RS09925] or CLO1313_RS10065_CDS_1 [CLO1313_RS10065] or CLO1313_RS10750_CDS_1 [CLO1313_RS10750] or CLO1313_RS11010_CDS_1 [CLO1313_RS11010] or CLO1313_RS11085_CDS_1 [CLO1313_RS11085] or CLO1313_RS11345_CDS_1 [CLO1313_RS11345] or CLO1313_RS12460_CDS_1 [CLO1313_RS12460] or CLO1313_RS13020_CDS_1 [CLO1313_RS13020] or CLO1313_RS13665_CDS_1 [CLO1313_RS13665] or CLO1313_RS14110_CDS_1 [CLO1313_RS14110] or CLO1313_RS14190_CDS_1 [CLO1313_RS14190] or CLO1313_RS14195_CDS_1 [CLO1313_RS14195] or CLO1313_RS14250_CDS_1 [CLO1313_RS14250] or CLO1313_RS14345_CDS_1 [CLO1313_RS14345] or CLO1313_RS14960_CDS_1 [CLO1313_RS14960]

59. Glycerol Teichoic Acid Synthesis
   45 CDPglycerol_c + UDP N acetylglucosamine c + UDP N acetyl D mannosamine c -> 45 CMP_c + glycerol teichoic acid unlinked unsubstituted + 46 H plus c + UDP_c + UMP_c  (cytosol)
   Genes: sulfatase [GenBank_sulfatase_0062] or sulfatase [GenBank_sulfatase_0174]

60. Glucose equivalent conversion 3
   3 Glucose equivalents -> Cellotriose_e + 2 H2O_e  (extracellular space)

61. Glucose equivalent conversion 4
   4 Glucose equivalents -> Cellotetraose_e + 3 H2O_e  (extracellular space)

62. Glucose equivalent conversion 5
   5 Glucose equivalents -> Cellopentaose_e + 4 H2O_e  (extracellular space)

63. Glucose equivalent conversion 6
   6 Glucose equivalents -> Cellohexaose_e + 5 H2O_e  (extracellular space)